One subsystem of Lactobacillus paracasei NRIC 1917 (Tjmoutinho/Lactobacillus), a genome-scale metabolic model of Lacticaseibacillus paracasei NRIC 1917: 7 reactions and 9 genes.
The model file names no subsystems; reactions are grouped by the subsystem or pathway that their identifiers have in BiGG, VMH, KEGG or MetaCyc, so a group may be only a fragment of its pathway.

reaction | equation | compartment | EC | gene rule | PMID
D-sorbitol-6-phosphate:NAD 2-oxidoreductase | NAD + Sorbitol 6-phosphate ⇌ NADH + H+ + D-fructose-6-phosphate | cytosol | 1.1.1.140 | 1435039_._3_._peg_._2874 or 1435039_._3_._peg_._2874 | -
ATP:6-deoxy-L-galactose 1-phosphotransferase | ATP + L-Fucose ⇌ ADP + H+ + L-Fucose 1-phosphate | cytosol | 2.7.1.52 | 1435039_._3_._peg_._1248 | -
ATP:D-fructose 1-phosphotransferase | ATP + D-Fructose ⇌ ADP + H+ + D-fructose-1-phosphate | cytosol | 2.7.1.3 | 1435039_._3_._peg_._868 | -
ATP:D-fructose-1-phosphate 6-phosphotransferase | ATP + D-fructose-1-phosphate ⇌ ADP + H+ + D-fructose-1,6-bisphosphate | cytosol | 2.7.1.56 | ((1435039_._3_._peg_._2629 or 1435039_._3_._peg_._756) and 1435039_._3_._peg_._1248) or 1435039_._3_._peg_._2616 | -
D-Fructose 1-phosphate D-glyceraldehyde-3-phosphate-lyase | D-fructose-1-phosphate ⇌ Glycerone-phosphate + D-Glyceraldehyde | cytosol | 4.1.2.13 | 1435039_._3_._peg_._2808 | -
L-Rhamnulose-1-phosphate lactaldehyde-lyase | L-Rhamnulose 1-phosphate ⇌ Glycerone-phosphate + L-Lactaldehyde | cytosol | 4.1.2.19 | 1435039_._3_._peg_._583 | -
D-Mannose 6-phosphate 1,6-phosphomutase | D-mannose-6-phosphate ⇌ D-Mannose1-phosphate | cytosol | 5.4.2.8 | 1435039_._3_._peg_._1856 | -

Subsystem: Fructose and mannose metabolism